One subsystem of 1262810.0 (lanl/friendlyNets), a genome-scale metabolic model of Clostridium sp. CAG:452: 3 reactions.
The model file names no subsystems; reactions are grouped by the subsystem or pathway that their identifiers have in BiGG, VMH, KEGG or MetaCyc, so a group may be only a fragment of its pathway.

1. acetyl-CoA:acetoacetyl-CoA C-acetyltransferase (thioester-hydrolysing, carboxymethyl-forming), EC 2.3.3.10, 4.1.3.5
   H2O + Acetyl-CoA + Acetoacetyl-CoA => HMG-CoA + CoA + H+  (cytosol)

2. succinyl-CoA:acetoacetate CoA-transferase, EC 2.8.3.5
   Succinate + Acetoacetyl-CoA => Succinyl-CoA + Acetoacetate  (cytosol)

3. (S)-3-hydroxy-3-methylglutaryl-CoA acetoacetate-lyase (acetyl-CoA-forming), EC 4.1.3.4
   Acetyl-CoA + Acetoacetate => HMG-CoA  (cytosol)

Subsystem: Synthesis and degradation of ketone bodies